A KEGG organism pathway
Organism: Chlamydia trachomatis RC-L2/55 (Prokaryotes > Bacteria > Chlamydiota > Chlamydia)
Genes are placed on KEGG's reference pathway by orthology. The organism may not use every step.
Only part of this genome's gene assignments is listed here.

Reaction sequence 1
1) L-Glutamate => L-Glutamyl-tRNA(Glu). tRNA(Glu) + L-Glutamate + ATP <=> L-Glutamyl-tRNA(Glu) + Diphosphate + AMP (R05578, EC 6.1.1.17). Catalysed by glutamyl-tRNA synthetase: gltX (CTRC55_02335).
2) L-Glutamyl-tRNA(Glu) => (S)-4-Amino-5-oxopentanoate. L-Glutamyl-tRNA(Glu) + NADPH + H+ <=> (S)-4-Amino-5-oxopentanoate + tRNA(Glu) + NADP+ (R04109, EC 1.2.1.70). Catalysed by glutamyl-tRNA reductase: hemA (CTRC55_03505).
3) (S)-4-Amino-5-oxopentanoate => 5-Aminolevulinate. 5-Aminolevulinate <=> (S)-4-Amino-5-oxopentanoate (R02272, EC 5.4.3.8). Catalysed by glutamate-1-semialdehyde 2,1-aminomutase: CTRC55_01085.
4) 5-Aminolevulinate => Porphobilinogen. 2 5-Aminolevulinate <=> Porphobilinogen + 2 H2O (R00036, EC 4.2.1.24). Catalysed by porphobilinogen synthase: CTRC55_03340.
5) Porphobilinogen => Hydroxymethylbilane. 4 Porphobilinogen + H2O <=> Hydroxymethylbilane + 4 Ammonia (R00084, EC 2.5.1.61). Catalysed by hydroxymethylbilane synthase: CTRC55_01545.
6) Hydroxymethylbilane => Uroporphyrinogen III. Hydroxymethylbilane <=> Uroporphyrinogen III + H2O (R03165, EC 4.2.1.75). Catalysed by uroporphyrinogen-III synthase: hemD (CTRC55_02270).
7) Uroporphyrinogen III => Coproporphyrinogen III. Uroporphyrinogen III <=> Coproporphyrinogen III + 4 CO2 (R03197, EC 4.1.1.37). Catalysed by uroporphyrinogen decarboxylase: hemE (CTRC55_03960).
8) Coproporphyrinogen III => Protoporphyrinogen IX. Coproporphyrinogen III + 2 S-Adenosyl-L-methionine <=> Protoporphyrinogen IX + 2 CO2 + 2 L-Methionine + 2 5'-Deoxyadenosine (R06895, EC 1.3.98.3). Catalysed by oxygen-independent coproporphyrinogen III oxidase: CTRC55_03955.
9) Protoporphyrinogen IX => Protoporphyrin. Protoporphyrinogen IX + 3 Oxygen <=> Protoporphyrin + 3 Hydrogen peroxide (R03222, EC 1.3.3.4). Catalysed by protoporphyrinogen/coproporphyrinogen III oxidase: CTRC55_03950.
10) Protoporphyrin => Heme. Protoporphyrin + Fe2+ <=> Heme + 2 H+ (R00310, EC 4.98.1.1). Catalysed by protoporphyrin/coproporphyrin ferrochelatase: hemH (CTRC55_02565).

Reaction sequence 2 (genes listed for only part of it)
1) L-Glutamyl-tRNA(Glu) => (S)-4-Amino-5-oxopentanoate. Reaction R04109 (hemA), as in step 2 of reaction sequence 1.
2) (S)-4-Amino-5-oxopentanoate => 5-Aminolevulinate. Reaction R02272 (CTRC55_01085), as in step 3 of reaction sequence 1.
3) 5-Aminolevulinate => Porphobilinogen. Reaction R00036 (CTRC55_03340), as in step 4 of reaction sequence 1.
4) Porphobilinogen => Hydroxymethylbilane. Reaction R00084 (CTRC55_01545), as in step 5 of reaction sequence 1.
5) Hydroxymethylbilane => Uroporphyrinogen III. Reaction R03165 (hemD), as in step 6 of reaction sequence 1.
6) Uroporphyrinogen III => Coproporphyrinogen III. Reaction R03197 (hemE), as in step 7 of reaction sequence 1.
7) Coproporphyrinogen III => Coproporphyrin III. Coproporphyrinogen III + 3 Oxygen <=> Coproporphyrin III + 3 Hydrogen peroxide (R04178, EC 1.3.3.15). Catalysed by protoporphyrinogen/coproporphyrinogen III oxidase: CTRC55_03950.
8) Coproporphyrin III => Fe-coproporphyrin III. Fe-coproporphyrin III + 2 H+ <=> Coproporphyrin III + Fe2+ (R11329, EC 4.99.1.9). Catalysed by protoporphyrin/coproporphyrin ferrochelatase: hemH.
9) Fe-coproporphyrin III => Heme. Reaction R11522.

Further reactions
* Uroporphyrinogen I => Coproporphyrinogen I. Uroporphyrinogen I <=> Coproporphyrinogen I + 4 CO2 (R04972, EC 4.1.1.37). Catalysed by uroporphyrinogen decarboxylase: hemE.

This pathway is Porphyrin metabolism - Chlamydia trachomatis RC-L2/55.
KEGG pathway ctrc00860
Class: Metabolism > Metabolism of cofactors and vitamins

Modules complete in this genome
* Heme biosynthesis, plants and bacteria, glutamate => heme (M00121)
